blankName (saracardoso/Metabolic_Models): Sulfur metabolism
Organism: Homo sapiens
8 reactions and 7 genes.

- 3-sulfinoalanine + AKG + H+ => 3-sulfinylpyruvic acid + glutamate in the cytosol. MAR03861 (EC 2.6.1.1), encoded by GOT1. KEGG R02619. Closed in the default model.
- 3-sulfinylpyruvic acid + H2O => H+ + pyruvate + sulfite in the cytosol. MAR03851, no gene assigned. KEGG R04861; MetaNetX MNXR109172. Closed in the default model.
- 3-sulfinylpyruvic acid + H2O => H+ + pyruvate + sulfite in the mitochondria. MAR03866, no gene assigned. KEGG R04861. Closed in the default model.
- SAM + THF => 5-methyl-THF + SAH in the cytosol. MAR03915 (EC 2.1.1.8), encoded by HNMT. Closed in the default model.
- H2O + PAP => AMP + Pi in the cytosol. MAR04084 (EC 3.1.3.7), encoded by BPNT2 or BPNT1. PMID 10224133. KEGG R00188; MetaNetX MNXR96321. Closed in the default model.
- H2O + PAPS => adenylyl sulfate + Pi in the cytosol. MAR04187 (EC 3.1.3.7), encoded by BPNT2 or BPNT1. PMID 10224133. KEGG R00508; MetaNetX MNXR96322. Closed in the default model.
- dimethylglycine + H+ + SAH => SAM + sarcosine in the cytosol. MAR04701 (EC 1.5.8.4), encoded by SARDH or DMGDH. KEGG R07243; MetaNetX MNXR110928. Closed in the default model.
- H2O + H2S2O3 => 2 H+ + H2S + sulfate in the cytosol. MAR04840 (EC 1.1.1.50), encoded by AKR1C4. KEGG R00864; MetaNetX MNXR105387. Closed in the default model.